complete metabolite info (LewisLabUCSD/celegans_reconciliation): Transport Nuclear
Organism: an organism or community that the file does not name
45 reactions.

- cyclic-GMP [cytosol] <=> cyclic-GMP [nucleus]. 35cGMP nuclear transport, no gene assigned.
- ammonia [cytosol] <=> ammonia [nucleus]. AMMONIA nuclear transport (diffusion), no gene assigned.
- protein lysine (pepasn[c]) <=> protein lysine (pepasp[c]) in the cytosol. peptide (lysine) nuclear transport via diffusion, no gene assigned.
- a 1-phosphatidyl-1D-myo-inositol 5-phosphate (pail35p[c]) <=> a 1-phosphatidyl-1D-myo-inositol 5-phosphate (pail34p[c]) in the cytosol. phosphatidylinositol 5 transport (diffusion), no gene assigned.
- an L-1-phosphatidyl-inositol [cytosol] <=> an L-1-phosphatidyl-inositol [mitochondrion]. phosphatidylinositol nuclear transport (diffusion), no gene assigned.
- acetyl-CoA [cytosol] <=> acetyl-CoA [nucleus]. acetyl-CoA transport, nuclear, no gene assigned.
- acetylcholine [nucleus] <=> acetylcholine [cytosol]. Acetylcholin transport, nuclear trhough pores, no gene assigned.
- S-adenosyl-L-homocysteine [cytosol] <=> S-adenosyl-L-homocysteine [mitochondrion]. S-adenosyl-L-homocysteine nuclear transport, no gene assigned.
- S-adenosyl-L-methionine [extracellular space] <=> S-adenosyl-L-methionine [mitochondrion]. S-adenosyl-L-methionine nuclear transport, no gene assigned.
- ATP [cytosol] <=> ATP [mitochondrion]. ATP diffusion in nucleus, no gene assigned.
- choline [extracellular space] <=> choline [mitochondrion]. Choline transport, nuclear through pores, no gene assigned.
- CO2 [mitochondrion] <=> CO2 [extracellular space]. CO2 nuclear transport via diffusion, no gene assigned.
- CoA [nucleus] <=> CoA [mitochondrion]. coenzyme A transport, nuclear, no gene assigned.
- CTP [extracellular space] <=> CTP [mitochondrion]. CTP diffusion in nucleus, no gene assigned.
- dATP [nucleus] <=> dATP [mitochondrion]. dATP diffusion in nucleus, no gene assigned.
- cytidine [extracellular space] <=> cytidine [mitochondrion]. cytidine  transport in nucleus, no gene assigned.
- dCTP [nucleus] <=> dCTP [mitochondrion]. dCTP diffusion in nucleus, no gene assigned.
- dGTP [nucleus] <=> dGTP [mitochondrion]. dGTP diffusion in nucleus, no gene assigned.
- dIDP [mitochondrion] <=> dIDP [cytosol]. dIDP nuclear transport, no gene assigned.
- dITP [nucleus] <=> dITP [extracellular space]. dITP nuclear transport, no gene assigned.
- nicotinate adenine dinucleotide [extracellular space] <=> nicotinate adenine dinucleotide [cytosol]. dNAD transport, nuclear trhough pore, no gene assigned.
- dTDP [extracellular space] <=> dTDP [mitochondrion]. dTDP nuclear transport, no gene assigned.
- dTTP [nucleus] <=> dTTP [mitochondrion]. dTTP diffusion in nucleus, no gene assigned.
- dUDP [nucleus] <=> dUDP [mitochondrion]. dUDP nuclear transport, no gene assigned.
- dUMP [nucleus] <=> dUMP [mitochondrion]. dUMP nuclear transport, no gene assigned.
- deoxyuridine [nucleus] <=> deoxyuridine [mitochondrion]. deoxyuridine  transport in nucleus, no gene assigned.
- formate [cytosol] <=> formate [mitochondrion]. Formate transport, nuclear, no gene assigned.
- GMP [cytosol] <=> GMP [mitochondrion]. GMP nuclear transport, no gene assigned.
- GTP [nucleus] <=> GTP [mitochondrion]. GTP diffusion in nucleus, no gene assigned.
- hydrogen peroxide [nucleus] <=> hydrogen peroxide [mitochondrion]. hydrogen peroxide nuclear transport, no gene assigned.
- H2O [mitochondrion] <=> H2O [cytosol]. water nuclear transport, no gene assigned.
- L-lysine [cytosol] <=> L-lysine [mitochondrion]. L-lysine transport, nuclear, no gene assigned.
- NAD+ [extracellular space] <=> NAD+ [cytosol]. NAD transport, nuclear through pores, no gene assigned.
- NADPH [nucleus] <=> NADPH [cytosol]. NADPH transport, nuclear through pores, no gene assigned.
- nicotinamide mononucleotide (nm2masn[c]) <=> nicotinamide mononucleotide (nm4masn[c]) in the cytosol. NMN transport, nuclear trhough pore, no gene assigned.
- superoxide [cytosol] <=> superoxide [nucleus]. superoxide anion transport via diffusion (nucleus), no gene assigned.
- oxygen (nrdh_ox[e]) <=> oxygen (nrpphr[e]) in the extracellular space. O2 nuclear transport, no gene assigned.
- phosphate (PhosphoL[c]) <=> phosphate (phenanthrene[c]) in the cytosol. phosphate transport, nuclear, no gene assigned.
- PPPi [cytosol] <=> PPPi [nucleus]. Inorganic triphosphate transport through nuclear pore, no gene assigned.
- diphosphate [cytosol] <=> diphosphate [mitochondrion]. Inorganic diphosphate transport through nuclear pore, no gene assigned.
- uridine [cytosol] <=> uridine [nucleus]. uridine  transport in nucleus, no gene assigned.
- IDP (i[m]) <=> IDP (ibcoa[m]) in the mitochondrion. IDP nuclear transport, no gene assigned.
- a reduced thioredoxin <=> a reduced thioredoxin in the extracellular space. Red Thioredoxin nuclear transport (diffusion), no gene assigned.
- an oxidized thioredoxin <=> an oxidized thioredoxin in the extracellular space. Oxidized Thioredoxin nuclear transport (diffusion), no gene assigned.
- nicotinate-D-ribonucleotide <=> nicotinate-D-ribonucleotide in the extracellular space. NICRNT transport, nuclear trhough pore, no gene assigned.